agita_genomic (mishakula-group/Dechloromonas_agitata_GSM): Limonene and pinene degradation
Organism: an organism or community that the file does not name
3 reactions and 3 genes.
The model file names no subsystems; reactions are grouped by the subsystem or pathway that their identifiers have in BiGG, VMH, KEGG or MetaCyc, so a group may be only a fragment of its pathway.

1. Aldehyde:NAD+ oxidoreductase (rxn04234_c0), EC 1.2.1.3, 1.1.1.70
   Perillaldehyde + H2O-c0 + NAD-c0 <=> Perillic acid + 2 H+-c0 + NADH-c0  (cytosol)
   Genes: NZ_KI912532_1_1338042_1336603 or NZ_KI912532_1_1972421_1970919

2. cis-2-Methyl-5-isopropylhexa-2,5-dienoyl-CoA hydro-lyase (rxn04274_c0), EC 4.2.1.17
   cis-2-Methyl-5-isopropylhexa-2,5-dienoyl-CoA + H2O-c0 <=> 3-Hydroxy-2,6-dimethyl-5-methylene-heptanoyl-CoA  (cytosol)
   Genes: NZ_KI912532_1_2270378_2272243

3. trans-2-Methyl-5-isopropylhexa-2,5-dienoyl-CoA hydro-lyase (rxn04275_c0), EC 4.2.1.17
   trans-2-Methyl-5-isopropylhexa-2,5-dienoyl-CoA + H2O-c0 <=> 3-Hydroxy-2,6-dimethyl-5-methylene-heptanoyl-CoA  (cytosol)
   Genes: NZ_KI912532_1_2270378_2272243